Exchange and demand reactions in Serratia liquefaciens
Subsystem of Serratia_liquefaciens_S45_bc45__testmultiplegenomes_RAST_fbamodel_SEED_model (TheMEMOLab/SalmonMicrobialGenomeAtlas_SMGA), a genome-scale metabolic model of Serratia liquefaciens. It holds 158 reactions.

Boundary reactions, extracellular_0, both ways: H+; Fumarate; Nitrite; Ornithine; Galactose; Succinate; 4-Hydroxybenzoate; L-methionine R-oxide; Pb; Glycine; PPi; Putrescine; Salicin; L-Proline; Na+; Cd2+; Cbl; L-Lysine; Cadaverine; Pyruvate; GLUM; D-Fructose; Glycerol-3-phosphate; L-Glutamate; Ubiquinone-8; Ubiquinol-8; Urea; Ca2+; Cu2+; L-Leucine; L-Arabinose; D-Mannitol; Cys-Gly; (R)-3-Hydroxybutanoate; GLCN; NH3; Xanthosine; L-Arginine; Ni2+; hexanesulfonate; Maltose; K+; Nicotinamide ribonucleotide; Glycerol; Phosphate; L-Methionine; Citrate; Zn2+; fe3; Palmitate; L-Histidine; Deoxycytidine; Sucrose; ethanesulfonate; Dulcose; Taurine; D-Serine; Spermidine; L-Serine; PAN; Carnitine; Acetate; Ferrichrome; D-Methionine; L-Aspartate; N-Acetyl-D-glucosamine; L-Alanine; Gly-Cys; Ursin; Glucuronate; XAN; L-Asparagine; Allantoin; Phenylpropanoate; Amylotriose; Sorbitol; D-Galacturonate; Heme; D-Alanine; Cytosine; D-Galactonate; Mg; L-Malate; D-Mannose; Thiamin; Fe2+; L-Lactate; Isethionate; butanesulfonate; BET; L-Tryptophan; Formate; Sulfate; Myristic acid; Phosphonate; Mn2+; Co2+; L-Methionine S-oxide; Cl-; 2-Oxoglutarate; Hg2+; D-Malate; L-Cysteate; D-Glucose; Fe(III)dicitrate; Nitrate; MOPS; TRHL; D-Ribose; HYXN; Sulfoacetate; L-Fucose; H2S2O3; Maltohexaose; Cyanate; L-Tyrosine; L-Isoleucine; L-Ascorbate; O2; Vitamin B12; Choline; methanesulfonate; Uracil; L-Glutamine; L-Valine; ocdca; Methanol; Thymine; LACT; L-Phenylalanine; CELB; L-Inositol; Adenine; L-Cystine; GSH; Calomide; Ala-Ala; Chitobiose; N-Acetylmuramate; Arsenite; Oxalate; Enterobactin; Fe-enterochlin; CO2; Methane; H2; H2O; Riboflavin; Pyridoxal; Folate.

Boundary reactions, extracellular_0, both ways: BIOT; S-Adenosyl-L-methionine; L-Cysteine; Niacin; L-Threonine.

Boundary reactions, cytosol_0, both ways: 4-5-dihydroxy-2-3-pentanedione; S-Adenosyl-4-methylthio-2-oxobutanoate; Biomass.